One subsystem of AGORA2 Salmonella enterica subsp enterica serovar Typhimurium str ST1660 06, a genome-scale metabolic model of Salmonella enterica subsp enterica serovar Typhimurium str ST1660 06, version 2.01: 17 reactions and 31 genes.

- ADP + beta-L-Aldose 1-phosphate <=> ADP-aldose + phosphate in the cytosol. ADP:alpha-D-aldose-1-phosphate adenylyltransferase, encoded by WP_001092263.1.
- Amide + H2O <=> R total + Ammonium in the cytosol. Amide hydrolase, encoded by AX02_RS01250 or WP_000800210.1.
- 2,3-bisphosphonato-D-glycerate(5-) + ATP + H+ <=> ADP + Cyclic 2,3-bisphospho-D-glycerate + phosphate in the cytosol. cyclic 2,3-diphosphoglycerate synthase, encoded by AX02_RS19645 or WP_001219245.1.
- L-arginine + Glyceraldehyde 3-phosphate <=> H+ + L-N2-(2-Carboxyethyl)arginine + phosphate in the cytosol. D-Glyceraldehyde 3-phosphate phosphatase, encoded by WP_000357288.1 or AX02_RS21725.
- CO2 + H2O <=> H+ + Bicarbonate in the cytosol. Carboxylic Acid Dissociation (EC 4.2.1.1), encoded by AX02_RS04670 or WP_000651591.1.
- Peptidylproline-(Omega=0) <=> Peptidylproline-(Omega=180) in the cytosol. Peptidylproline Cis-Trans-Isomerase (EC 5.2.1.8), encoded by WP_000861341.1 or WP_000969434.1.
- N-Substituted-Aminoacyl-tRNA + H2O => N-Substituted-Amino-Acid + tRNA in the cytosol. Aminoacyl-tRNA Aminoacylhydrolase (EC 3.1.1.29), encoded by AX02_RS00415.
- Peptide-2-[3-Carboxy-3-(Methylammonio)Propyl]-L-Histidine + S-Adenosyl-L-homocysteine + H+ <=> Peptide-2-(3-Carboxy-3-Aminopropyl)-L-Histidine + S-Adenosyl-L-methionine in the cytosol. S-Adenosyl-L-Methionine:2- (3-Carboxy-3-Aminopropyl)-L-Histidine Methyltransferase (EC 2.1.1.98), encoded by WP_000068738.1.
- 2-Oxocarboxylate + H+ <=> Aldehyde + CO2 in the cytosol. 2-Oxo-acid carboxy-lyase, encoded by AX02_RS16825.
- Primary alcohol + NAD+ <=> Aldehyde + H+ + NADH in the cytosol. primary_alcohol:NAD+ oxidoreductase, encoded by AX02_RS12970 or WP_001058724.1 or WP_044815481.1 or AX02_RS11975 or WP_000864924.1 or AX02_RS03160.
- 2-Hydroxymethylnaphthalene + NAD+ <=> 2-Naphthaldehyde + H+ + NADH in the cytosol. alcohol:NAD+ oxidoreductase, encoded by AX02_RS03160 or WP_000864924.1 or AX02_RS11975 or WP_044815481.1 or WP_001058724.1 or AX02_RS12970.
- 1-Hydroxymethylnaphthalene + NAD+ <=> 1-Naphthaldehyde + H+ + NADH in the cytosol. alcohol:NAD+ oxidoreductase, encoded by AX02_RS03160 or WP_000864924.1 or AX02_RS11975 or WP_001058724.1 or WP_044815481.1 or AX02_RS12970.
- H2O + Phosphate monoester <=> H+ + alcohol + phosphate in the cytosol. Orthophosphoric-monoester phosphohydrolase (alkaline optimum), encoded by WP_000217910.1 or WP_010988986.1 or WP_000985572.1.
- NAD+ + Peptide diphthamide <=> H+ + Nicotinamide + Peptide N-(ADP-D-ribosyl)diphthamide in the cytosol. NAD+:peptide-diphthamide N-(ADP-D-ribosyl)transferase, encoded by AX02_RS03600 or WP_000477838.1.
- [Acetyl-CoA carboxylase] phosphate + H2O <=> [Acetyl-CoA carboxylase] + H+ + phosphate in the cytosol. [Acetyl-CoA carboxylase] phosphate phosphohydrolase, encoded by WP_000482224.1.
- Hydrogen peroxide + methanol => formaldehyde + 2 H2O in the cytosol. Peroxidase (Multiple Substrates) (EC 1.11.1.21, 1.11.1.6, 1.11.1.7), encoded by (WP_000019119.1 or WP_000488349.1 or AX02_RS10665 or AX02_RS01185) or (WP_000244731.1 or AX02_RS01185).
- Secondary alcohol + NAD+ <=> H+ + Ketone + NADH in the cytosol. Secondary_alcohol:NAD+ oxidoreductase, encoded by AX02_RS03160 or WP_000864924.1 or AX02_RS11975 or WP_044815481.1 or WP_001058724.1 or AX02_RS12970.

Genes: WP_001092263.1, AX02_RS01250, WP_000800210.1, AX02_RS19645, WP_001219245.1, WP_000357288.1, AX02_RS21725, AX02_RS04670, WP_000651591.1, WP_000861341.1, WP_000969434.1, AX02_RS00415, WP_000068738.1, AX02_RS16825, AX02_RS03160, WP_000864924.1, AX02_RS11975, WP_044815481.1, WP_001058724.1, AX02_RS12970, WP_000217910.1, WP_010988986.1, WP_000985572.1, AX02_RS03600, WP_000477838.1, WP_000482224.1, WP_000019119.1, WP_000488349.1, AX02_RS10665, AX02_RS01185, WP_000244731.1

Subsystem: Miscellaneous